One subsystem of Enterococcus faecium 504 (maitevs/proyecto_redes), a genome-scale metabolic model of Enterococcus faecium 504: 3 reactions and 4 genes.
The model file names no subsystems; reactions are grouped by the subsystem or pathway that their identifiers have in BiGG, VMH, KEGG or MetaCyc, so a group may be only a fragment of its pathway.

- Carbon dioxide + Glycolaldehyde => Proton + 3-hydroxypyruvate in the cytosol. Glycoaldehyde:CO2 ligase, encoded by HMPREF1347_RS16210 or WP_002296337.1.
- Tartronate semialdehyde + Proton + Nicotinamide adenine dinucleotide phosphate - reduced <=> D-glycerate + Nicotinamide adenine dinucleotide phosphate in the cytosol. Tartronate semialdehyde reductase, NADP, encoded by E6A31_RS04250 [WP_002287606_1] or HMPREF1347_RS08050 or E6A31_RS04250 [WP_002287606_1] or HMPREF1347_RS08050.
- Tartronate semialdehyde + Proton + Nicotinamide adenine dinucleotide - reduced => D-glycerate + Nicotinamide adenine dinucleotide in the cytosol. Tartronate semialdehyde reductase irreversible, encoded by E6A31_RS04250 [WP_002287606_1] or HMPREF1347_RS08050 or HMPREF1347_RS08050 or E6A31_RS04250 [WP_002287606_1].

Genes: HMPREF1347_RS16210, WP_002296337.1, E6A31_RS04250, HMPREF1347_RS08050

Subsystem: Glyoxylate and dicarboxylate metabolism